One subsystem of Gut microbiome atlas model msp_0153, a genome-scale metabolic model of Erysipelatoclostridium ramosum (metagenomic species pangenome msp_0153): 22 reactions.
The model file names no subsystems; reactions are grouped by the subsystem or pathway that their identifiers have in BiGG, VMH, KEGG or MetaCyc, so a group may be only a fragment of its pathway.

reaction | equation | compartment | EC | gene rule | PMID
beta-D-Glucoside glucohydrolase | H2O + CELB => 2 beta-D-Glucose | cytosol | 3.2.1.21 | - | -
1,4-beta-D-Glucan glucohydrolase | H2O + CELB => 2 D-Glucose | cytosol | 3.2.1.74, 3.2.1.21 | - | -
alpha,alpha-Trehalose:orthophosphate beta-D-glucosyltransferase | Phosphate + H+ + TRHL <=> D-Glucose + beta-D-Glucose 1-phosphate | cytosol | 2.4.1.64 | - | -
Amylomaltase (maltotriose) | Maltose + Amylotriose <=> D-Glucose + Maltotetraose | cytosol | 2.4.1.25 | - | -
Amylomaltase (maltotetraose) | Maltose + Maltotetraose <=> D-Glucose + Maltopentaose | cytosol | 2.4.1.25 | - | -
Amylomaltase (maltopentaose) | Maltose + Maltopentaose <=> D-Glucose + Maltohexaose | cytosol | 2.4.1.25 | - | -
beta-D-Glucose 1-phosphate 1,6-phosphomutase | beta-D-Glucose 1-phosphate <=> beta-D-Glucose 6-phosphate | cytosol | 5.4.2.6 | - | -
UDPglucose:D-fructose-6-phosphate 2-alpha-D-glucosyltransferase | UDP-glucose + D-fructose-6-phosphate <=> UDP + 6-Phosphosucrose | cytosol | 2.4.1.14 | - | -
Sucrose 6-phosphate fructohydrolase | H2O + 6-Phosphosucrose => D-glucose-6-phosphate + D-Fructose | cytosol | 3.2.1.26 | - | -
UDP-D-glucuronate carboxy-lyase | H+ + UDPglucuronate <=> CO2 + UDP-xylose | cytosol | 4.1.1.35 | - | -
UDPglucuronate 4-epimerase | UDPglucuronate <=> UDPgalacturonate | cytosol | 5.1.3.6 | - | -
Protein-N(pai)-phosphohistidine:sugar N(pai)-phosphotransferase | H+ + Sucrose + Protein N-pros-phosphohistidine => 6-Phosphosucrose + Protein histidine | cytosol | 2.7.1.69 | - | -
1,4-alpha-D-Glucan:orthophosphate alpha-D-glucosyltransferase | Phosphate + H+ + Starch <=> Glucose-1-phosphate + Amylose | cytosol | 2.4.1.1 | - | -
ATP:alpha-D-glucose-1-phosphate adenyltransferase | ATP + Glucose-1-phosphate <=> PPi + ADPglucose | cytosol | 2.7.7.27 | - | -
Cyclomaltodextrin dextrin-hydrolase (decyclizing) | H2O + Cyclomaltodextrin => Maltodextrin | cytosol | 3.2.1.54 | - | -
D-Glucoside glucohydrolase | H2O + D-Glucoside => D-Glucose + ROH | cytosol | 3.2.1.21 | - | -
rxn11965 | H+ + TRHL + Protein N-pros-phosphohistidine => Trehalose 6-phosphate + Protein histidine | cytosol | 2.7.1.69 | - | -
alpha,alpha-Trehalose-6-phosphate phosphoglucohydrolase | H2O + Trehalose 6-phosphate => D-Glucose + D-glucose-6-phosphate | cytosol | 3.2.1.122, 3.2.1.93 | - | -
1,4-alpha-D-Glucan maltohydrolase | Starch => 4 D-Glucose + Maltose | cytosol | 3.2.1.2 | - | -
alpha-D-Glucoside glucohydrolase | H2O + Maltose => 2 D-Glucose | cytosol | 3.2.1.20 | - | -
Protein-N(pai)-phosphohistidine:sugar N(pai)-phosphotransferase | H+ + Maltose + Protein N-pros-phosphohistidine => maltose-6-phosphate + Protein histidine | cytosol | 2.7.1.69 | - | -
Maltose-6'-phosphate 6-phosphoglucohydrolase | H2O + maltose-6-phosphate => D-Glucose + D-glucose-6-phosphate | cytosol | 3.2.1.122 | - | -

Subsystem: Starch and sucrose metabolism